Carbohydrate Metabolism in an organism or community that the file does not name
Subsystem of GCF_009876415.1 (pascalaldo/bigg_models_data), a genome-scale metabolic model of an organism or community that the file does not name. It holds 10 reactions and 9 genes.
The model file names no subsystems; reactions are grouped by the subsystem or pathway that their identifiers have in BiGG, VMH, KEGG or MetaCyc, so a group may be only a fragment of its pathway.

1. 6-phospho-beta-galactosidase
   H2O + Lactose-6-phosphate ⇌ D-Galactose 6-phosphate + Beta-D-Glucose  (cytosol)
   Genes: CLOINNGCF_009876415_14685

2. Alpha-D-Glucose 1-epimerase
   D-Glucose ⇌ Beta-D-Glucose  (cytosol)

3. Arbutin 6-phosphate glucohydrolase
   Arbutin 6-phosphate + H2O → Beta D glucose 6 phosphate + Hydroquinone  (cytosol)
   Genes: CLOINNGCF_009876415_13490

4. Arabino-3-hexulose-6-P Isomerase
   D-Fructose 6-phosphate → Arabino-3-hexulose-6-P  (cytosol)
   Genes: CLOINNGCF_009876415_13850
   MetaNetX MNXR95621

5. Ribulose-5-P Synthetase
   Arabino-3-hexulose-6-P → Formaldehyde + D-Ribulose 5-phosphate  (cytosol)
   Genes: CLOINNGCF_009876415_19540
   MetaNetX MNXR104115

6. N-acetyl-D-mannosamine kinase
   N-Acetyl-D-mannosamine + ATP → N-Acetyl-D-mannosamine 6-phosphate + ADP + H+  (cytosol)
   Genes: CLOINNGCF_009876415_16350

7. Gluconokinase
   ATP + D-Gluconate → 6-Phospho-D-gluconate + ADP + H+  (cytosol)

8. Aldose 1-epimerase, EC 5.1.3.3
   Alpha D-glucose ⇌ D-Glucose  (cytosol)
   Genes: CLOINNGCF_009876415_11585
   MetaNetX MNXR137960

9. Phosphoglycolate phosphatase
   2-Phosphoglycolate + H2O → Glycolate + Phosphate  (cytosol)
   Genes: CLOINNGCF_009876415_03120 or CLOINNGCF_009876415_03840

10. Ribokinase reversible
   ATP + D-Ribose → ADP + Alpha-D-Ribose 5-phosphate + H+  (cytosol)
   Genes: CLOINNGCF_009876415_00440

Genes: CLOINNGCF_009876415_14685, CLOINNGCF_009876415_13490, CLOINNGCF_009876415_13850, CLOINNGCF_009876415_16350, CLOINNGCF_009876415_11585, CLOINNGCF_009876415_03120, CLOINNGCF_009876415_03840, CLOINNGCF_009876415_00440, CLOINNGCF_009876415_19540